A KEGG organism pathway
Organism: Mesorhizobium sp. J8 (Prokaryotes > Bacteria > Alphaproteobacteria > Mesorhizobium)
Derived from the reference map by orthology, which does not show that the pathway is active here.

Reactions
- UDP-N-acetyl-alpha-D-glucosamine => UDP-N-acetyl-3-(1-carboxyvinyl)-D-glucosamine. Phosphoenolpyruvate + UDP-N-acetyl-alpha-D-glucosamine <=> UDP-N-acetyl-3-(1-carboxyvinyl)-D-glucosamine + Orthophosphate (R00660, EC 2.5.1.7). Catalysed by UDP-N-acetylglucosamine 1-carboxyvinyltransferase: MJ8_11120.
- UDP-N-acetyl-3-(1-carboxyvinyl)-D-glucosamine => UDP-N-acetylmuramate. UDP-N-acetylmuramate + NAD+ <=> UDP-N-acetyl-3-(1-carboxyvinyl)-D-glucosamine + NADH + H+ (R03191, EC 1.3.1.98). Catalysed by UDP-N-acetylmuramate dehydrogenase: MJ8_42710.
- UDP-N-acetylmuramate => UDP-N-acetylmuramoyl-L-alanine. ATP + UDP-N-acetylmuramate + L-Alanine <=> ADP + Orthophosphate + UDP-N-acetylmuramoyl-L-alanine (R03193, EC 6.3.2.8). Catalysed by UDP-N-acetylmuramate--alanine ligase: MJ8_42720.
- UDP-N-acetylmuramoyl-L-alanine => UDP-N-acetylmuramoyl-L-alanyl-D-glutamate. ATP + UDP-N-acetylmuramoyl-L-alanine + D-Glutamate <=> ADP + Orthophosphate + UDP-N-acetylmuramoyl-L-alanyl-D-glutamate (R02783, EC 6.3.2.9). Catalysed by UDP-N-acetylmuramoylalanine--D-glutamate ligase: MJ8_42750.
- UDP-N-acetylmuramoyl-L-alanyl-gamma-D-glutamyl-L-lysine + D-Alanyl-D-alanine => UDPMurNAc(oyl-L-Ala-D-gamma-Glu-L-Lys-D-Ala-D-Ala). ATP + UDP-N-acetylmuramoyl-L-alanyl-gamma-D-glutamyl-L-lysine + D-Alanyl-D-alanine <=> ADP + Orthophosphate + UDPMurNAc(oyl-L-Ala-D-gamma-Glu-L-Lys-D-Ala-D-Ala) (R04573, EC 6.3.2.10). Catalysed by UDP-N-acetylmuramoyl-tripeptide--D-alanyl-D-alanine ligase: MJ8_11630, MJ8_42770.
- UDPMurNAc(oyl-L-Ala-D-gamma-Glu-L-Lys-D-Ala-D-Ala) + di-trans,poly-cis-Undecaprenyl phosphate => MurAc(oyl-L-Ala-D-gamma-Glu-L-Lys-D-Ala-D-Ala)-diphospho-undecaprenol. UDPMurNAc(oyl-L-Ala-D-gamma-Glu-L-Lys-D-Ala-D-Ala) + di-trans,poly-cis-Undecaprenyl phosphate <=> UMP + MurAc(oyl-L-Ala-D-gamma-Glu-L-Lys-D-Ala-D-Ala)-diphospho-undecaprenol (R05629, EC 2.7.8.13). Catalysed by phospho-N-acetylmuramoyl-pentapeptide-transferase: MJ8_42760.
- MurAc(oyl-L-Ala-D-gamma-Glu-L-Lys-D-Ala-D-Ala)-diphospho-undecaprenol => Undecaprenyl-diphospho-N-acetylmuramoyl-(N-acetylglucosamine)-L-alanyl-gamma-D-glutamyl-L-lysyl-D-alanyl-D-alanine. MurAc(oyl-L-Ala-D-gamma-Glu-L-Lys-D-Ala-D-Ala)-diphospho-undecaprenol + UDP-N-acetyl-alpha-D-glucosamine <=> Undecaprenyl-diphospho-N-acetylmuramoyl-(N-acetylglucosamine)-L-alanyl-gamma-D-glutamyl-L-lysyl-D-alanyl-D-alanine + UDP (R05662, EC 2.4.1.227). Catalysed by UDP-N-acetylglucosamine--N-acetylmuramyl-(pentapeptide) pyrophosphoryl-undecaprenol N-acetylglucosamine transferase: MJ8_42730.
- UDP-N-acetylmuramoyl-L-alanyl-D-glutamate => UDP-N-acetylmuramoyl-L-alanyl-gamma-D-glutamyl-meso-2,6-diaminopimelate. ATP + UDP-N-acetylmuramoyl-L-alanyl-D-glutamate + meso-2,6-Diaminoheptanedioate <=> ADP + Orthophosphate + UDP-N-acetylmuramoyl-L-alanyl-gamma-D-glutamyl-meso-2,6-diaminopimelate (R02788, EC 6.3.2.13). Catalysed by UDP-N-acetylmuramoyl-L-alanyl-D-glutamate--2,6-diaminopimelate ligase: MJ8_42780.
- UDP-N-acetylmuramoyl-L-alanyl-gamma-D-glutamyl-meso-2,6-diaminopimelate + D-Alanyl-D-alanine => UDP-N-acetylmuramoyl-L-alanyl-D-glutamyl-6-carboxy-L-lysyl-D-alanyl-D-alanine. ATP + UDP-N-acetylmuramoyl-L-alanyl-gamma-D-glutamyl-meso-2,6-diaminopimelate + D-Alanyl-D-alanine <=> ADP + Orthophosphate + UDP-N-acetylmuramoyl-L-alanyl-D-glutamyl-6-carboxy-L-lysyl-D-alanyl-D-alanine (R04617, EC 6.3.2.10). Catalysed by UDP-N-acetylmuramoyl-tripeptide--D-alanyl-D-alanine ligase: MJ8_11630, MJ8_42770.
- UDP-N-acetylmuramoyl-L-alanyl-D-glutamyl-6-carboxy-L-lysyl-D-alanyl-D-alanine + di-trans,poly-cis-Undecaprenyl phosphate => Undecaprenyl-diphospho-N-acetylmuramoyl-L-alanyl-D-glutamyl-meso-2,6-diaminopimeloyl-D-alanyl-D-alanine. UDP-N-acetylmuramoyl-L-alanyl-D-glutamyl-6-carboxy-L-lysyl-D-alanyl-D-alanine + di-trans,poly-cis-Undecaprenyl phosphate <=> UMP + Undecaprenyl-diphospho-N-acetylmuramoyl-L-alanyl-D-glutamyl-meso-2,6-diaminopimeloyl-D-alanyl-D-alanine (R05630, EC 2.7.8.13). Catalysed by phospho-N-acetylmuramoyl-pentapeptide-transferase: MJ8_42760.
- Undecaprenyl-diphospho-N-acetylmuramoyl-L-alanyl-D-glutamyl-meso-2,6-diaminopimeloyl-D-alanyl-D-alanine => Undecaprenyl-diphospho-N-acetylmuramoyl-(N-acetylglucosamine)-L-alanyl-D-glutamyl-meso-2,6-diaminopimeloyl-D-alanyl-D-alanine. Undecaprenyl-diphospho-N-acetylmuramoyl-L-alanyl-D-glutamyl-meso-2,6-diaminopimeloyl-D-alanyl-D-alanine + UDP-N-acetyl-alpha-D-glucosamine <=> Undecaprenyl-diphospho-N-acetylmuramoyl-(N-acetylglucosamine)-L-alanyl-D-glutamyl-meso-2,6-diaminopimeloyl-D-alanyl-D-alanine + UDP (R05032, EC 2.4.1.227). Catalysed by UDP-N-acetylglucosamine--N-acetylmuramyl-(pentapeptide) pyrophosphoryl-undecaprenol N-acetylglucosamine transferase: MJ8_42730.
- UDP-N-acetyl-3-(1-carboxyvinyl)-D-glucosamine => UDP-N-acetylmuramate. UDP-N-acetylmuramate + NADP+ <=> UDP-N-acetyl-3-(1-carboxyvinyl)-D-glucosamine + NADPH + H+ (R03192, EC 1.3.1.98). Catalysed by UDP-N-acetylmuramate dehydrogenase: MJ8_42710.
- D-Alanine <=> D-Alanyl-D-alanine. ATP + 2 D-Alanine <=> ADP + Orthophosphate + D-Alanyl-D-alanine (R01150, EC 6.3.2.4). Catalysed by D-alanine-D-alanine ligase: MJ8_14260, MJ8_17940, MJ8_42700.
- trans,trans-Farnesyl diphosphate => di-trans,poly-cis-Undecaprenyl diphosphate. trans,trans-Farnesyl diphosphate + 8 Isopentenyl diphosphate <=> di-trans,poly-cis-Undecaprenyl diphosphate + 8 Diphosphate (R06447, EC 2.5.1.31). Catalysed by undecaprenyl diphosphate synthase: MJ8_34640.
- di-trans,poly-cis-Undecaprenyl diphosphate => di-trans,poly-cis-Undecaprenyl phosphate. di-trans,poly-cis-Undecaprenyl diphosphate + H2O <=> di-trans,poly-cis-Undecaprenyl phosphate + Orthophosphate (R05627, EC 3.6.1.27). Catalysed by undecaprenyl-diphosphatase: MJ8_00410, MJ8_36130.

Other genes on the map
- MJ8_42790: putative peptidoglycan D,D-transpeptidase FtsI [K03587; EC 3.4.16.4]
- MJ8_42740: putative peptidoglycan glycosyltransferase FtsW [K03588; EC 2.4.99.28]
- MJ8_59110: biosynthetic peptidoglycan transglycosylase [K03814; EC 2.4.99.28]
- MJ8_20790: penicillin-binding protein 1A [K05366; EC 2.4.99.28, 3.4.16.4]
- MJ8_32140: penicillin-binding protein 1A [K05366; EC 2.4.99.28, 3.4.16.4]
- MJ8_55290: penicillin-binding protein 2D [K05366; EC 2.4.99.28, 3.4.16.4]
- MJ8_43450: penicillin-binding protein 1C [K05367; EC 2.4.99.28]
- MJ8_33700: D-alanyl-D-alanine carboxypeptidase DacC [K07258; EC 3.4.16.4]
- MJ8_34870: D-alanyl-D-alanine carboxypeptidase DacF [K07258; EC 3.4.16.4]

The pathway described above: Peptidoglycan biosynthesis - Mesorhizobium sp. J8
KEGG pathway mesj00550
Class: Metabolism > Glycan biosynthesis and metabolism

Peptidoglycan is a macromolecule made of long aminosugar strands cross-linked by short peptides. It forms the cell wall in bacteria surrounding the cytoplasmic membrane. The glycan strands are typically comprised of repeating N-acetylglucosamine (GlcNAc) and N-acetylmuramic acid (MurNAc) disaccharides. Each MurNAc is linked to a peptide of three to five amino acid residues. Disaccharide subunits are first assembled on the cytoplasmic side of the bacterial membrane on a polyisoprenoid anchor (lipid I and II). Polymerization of disaccharide subunits by transglycosylases and cross-linking of glycan strands by transpeptidases occur on the other side of the membrane. Bacterial cell wall biosynthesis inhibitors form a major class of antibiotics.
